One subsystem of Generated by homology with MetaCyc database (JunGeng/Microbiota-D3), a genome-scale metabolic model of Coprococcus eutactus ATCC 27759: 4 reactions and 4 genes.

- IMP + NAD+ + H2O <-> NADH + H+ + XMP in the system. IMP dehydrogenase;inosine-5'-monophosphate dehydrogenase;inosine 5'-monophosphate dehydrogenase (EC 1.1.1.205), encoded by guaB [WP_022058203.1].
- ATP + L-glutamine + H2O + XMP -> AMP + L-glutamate + GMP + diphosphate + 2 H+ in the system. GMP synthase;xanthosine-5'-phosphate:L-glutamine amido-ligase (AMP-forming) (EC 6.3.5.2), encoded by guaA [WP_004853781.1].
- ATP + GMP <-> ADP + GDP in the system. GMP kinase;guanylate kinase (EC 2.7.4.8), encoded by gmk [WP_004853141.1].
- ATP + GDP -> ADP + GTP in the system. GDP kinase (EC 2.7.4.6), encoded by NQ536_RS10410 [WP_004850156.1].

Genes: guaB, gmk, guaA, NQ536_RS10410

Subsystem: guanosine ribonucleotides de novo biosynthesis